Glycolysis / Gluconeogenesis in an organism or community that the file does not name
Subsystem of SRR9205606.asm1 (Gibbons-Lab/2021_microbiome_course_data), a genome-scale metabolic model of an organism or community that the file does not name. It holds 29 reactions and 50 genes.
The model file names no subsystems; reactions are grouped by the subsystem or pathway that their identifiers have in BiGG, VMH, KEGG or MetaCyc, so a group may be only a fragment of its pathway.

- Ethanol + NADP+ <-> Acetaldehyde + H+ + NADPH in the cytosol. Alcohol dehydrogenase (ethanol, NADP) (EC 1.1.1.1, 1.1.1.184, 1.1.1.2, 1.1.1.21, 1.1.1.71), encoded by k141_27_128 or k141_93_142.
- D-Glycerate 2-phosphate <-> H2O + Phosphoenolpyruvate in the cytosol. Enolase (EC 4.2.1.11), encoded by k141_42_9.
- ADP + H+ + Phosphoenolpyruvate -> ATP + Pyruvate in the cytosol. Pyruvate kinase (EC 2.7.1.40), encoded by k141_105_47 or k141_19_114.
- L-Lactate + NAD+ <-> H+ + NADH + Pyruvate in the cytosol. L-lactate dehydrogenase (EC 1.1.1.27), encoded by k141_39_13.
- CoA + NAD+ + Pyruvate -> Acetyl-CoA + CO2 + NADH in the cytosol. Pyruvate dehydrogenase (EC 1.2.1.51, 1.2.4.1, 1.8.1.4, 2.3.1.12), encoded by k141_135_50 or k141_61_86 or (k141_135_50 and k141_61_86) or (k141_135_51 and k141_61_86) or (k141_108_203 and k141_135_50 and k141_135_51) or (k141_135_48 and k141_135_50 and k141_135_51) or (k141_135_50 and k141_135_51 and k141_61_86).
- CoA + 2 Oxidized ferredoxin + Pyruvate -> Acetyl-CoA + CO2 + 2 Reduced ferredoxin + H+ in the cytosol. Pyruvate-ferredoxin oxidoreductase (EC 1.2.7.1, 1.2.7.11), encoded by k141_108_12 or (k141_108_12 and k141_135_71 and k141_135_72 and k141_135_74).
- D-Glucose 1-phosphate + H2O -> D-Glucose + Phosphate in the cytosol. Glucose-1-phosphatase (EC 3.1.3.10), encoded by k141_105_38 or k141_127_55.
- D-Glucose (glc__bD_c) <-> D-Glucose (glc__D_c) in the cytosol. Aldose 1-epimerase (glucose), encoded by k141_135_116.
- Alpha D-glucose <-> D-Glucose in the cytosol. GalMr_2, encoded by k141_10_4.
- ATP + D-Glucose -> ADP + D-Glucose 6-phosphate + H+ in the cytosol. Hexokinase (D-glucose:ATP) (EC 2.7.1.1, 2.7.1.2), encoded by k141_13_1 or k141_42_99 or k141_79_146.
- D-Glucose 6-phosphate + H2O -> D-Glucose + Phosphate in the cytosol. Glucose-6-phosphate phosphatase (EC 3.1.3.58, 3.1.3.9), encoded by k141_53_21.
- D-Glucose 6-phosphate <-> D-Fructose 6-phosphate in the cytosol. Glucose-6-phosphate isomerase (EC 5.3.1.9), encoded by k141_57_55.
- D-Fructose 6-phosphate <-> Dihydroxyacetone + Glyceraldehyde 3-phosphate in the cytosol. Fructose 6-phosphate aldolase (EC 4.1.2), encoded by k141_108_121.
- D-Fructose 1,6-bisphosphate <-> Dihydroxyacetone phosphate + Glyceraldehyde 3-phosphate in the cytosol. Fructose-bisphosphate aldolase (EC 4.1.2.13), encoded by k141_108_60 or k141_57_207.
- Dihydroxyacetone phosphate <-> Glyceraldehyde 3-phosphate in the cytosol. Triose-phosphate isomerase (EC 5.3.1.1), encoded by k141_108_80 or k141_39_35.
- Glyceraldehyde 3-phosphate + NAD+ + Phosphate <-> 3-Phospho-D-glyceroyl phosphate + H+ + NADH in the cytosol. Glyceraldehyde-3-phosphate dehydrogenase (EC 1.2.1.12, 1.2.1.59), encoded by k141_62_97.
- 3-Phospho-D-glycerate + ATP <-> 3-Phospho-D-glyceroyl phosphate + ADP in the cytosol. Phosphoglycerate kinase (EC 2.7.2.3), encoded by k141_108_80.
- Beta D glucose 6 phosphate <-> D-Fructose 6-phosphate in the cytosol. Glucose 6 phosphate isomerase (EC 5.3.1.9), encoded by k141_57_55.
- ATP + D-Fructose 6-phosphate -> ADP + D-Fructose 1,6-bisphosphate + H+ in the cytosol. Phosphofructokinase (EC 2.7.1.11), encoded by k141_105_45 or k141_135_46 or k141_4_119 or k141_4_38 or k141_57_211 or (k141_4_119 and k141_57_211).
- D-Fructose 1,6-bisphosphate + H2O -> D-Fructose 6-phosphate + Phosphate in the cytosol. Fructose-bisphosphatase (EC 3.1.3.11), encoded by k141_105_38 or k141_114_79 or k141_5_73.
- Alpha-D-glucose 6 phosphate <-> D-Fructose 6-phosphate in the cytosol. Glucose-6-phosphateisomerase,glycosome, encoded by k141_57_55.
- Dihydrolipolprotein H2S2X + NAD+ -> H+ + Lipoylprotein S2X + NADH in the cytosol. Glycine-cleavage complex (EC 1.8.1.4), encoded by k141_108_203 or k141_61_86 or (k141_114_243 and k141_61_86 and k141_79_118).
- ATP + D-Glucose 1-phosphate + H+ -> ADPglucose + Diphosphate in the cytosol. Glucose-1-phosphate adenylyltransferase (EC 2.7.7.27), encoded by k141_108_124 or k141_132_32 or k141_58_1.
- ATP + Alpha D-glucose -> ADP + Alpha-D-glucose 6 phosphate + H+ in the cytosol. Glucokinase/hexokinase (glc-A), encoded by k141_42_99.
- D-Glucose 1-phosphate <-> Alpha-D-glucose 6 phosphate in the cytosol. Phosphoglucomutase (EC 5.4.2.2, 5.4.2.5), encoded by k141_108_195.
- GTP + Oxaloacetate -> CO2 + GDP + Phosphoenolpyruvate in the cytosol. Phosphoenolpyruvate carboxykinase (GTP) (EC 4.1.1.32), encoded by k141_5_61.
- D-Glycerate 2-phosphate <-> 3-Phospho-D-glycerate in the cytosol. Phosphoglycerate mutase (EC 5.4.2.1, 5.4.2.11, 5.4.2.12), encoded by k141_105_112 or k141_108_119 or k141_57_208 or k141_57_257.
- Glycogen C6H10O5 -> Branching glycogen in the cytosol. 1,4-alpha-glucan branching enzyme (glycogen -> bglycogen) (EC 2.4.1.18), encoded by k141_33_103.
- Branching glycogen -> Glycogen C6H10O5 in the cytosol. Glycogen debranching enzyme (bglycogen -> glycogen) (EC 2.4.1.18), encoded by k141_96_143.